KBase model GCF_000283615.1: Terpenoid backbone biosynthesis
Organism: Tetragenococcus halophilus NBRC 12172
10 reactions and 11 genes.
The model file names no subsystems; reactions are grouped by the subsystem or pathway that their identifiers have in BiGG, VMH, KEGG or MetaCyc, so a group may be only a fragment of its pathway.

- ATP + 4--cytidine5-diphospho-2-C-methyl-D-erythritol <=> ADP + H+ + 2-phospho-4--cytidine5-diphospho-2-C-methyl-D-erythritol in the cytosol. ATP:4-(Cytidine 5'-diphospho)-2-C-methyl-D-erythritol 2-phosphotransferase (EC 2.7.1.148), encoded by TEH_RS00220.
- 2 NADPH + 2 H+ + HMG-CoA => 2 NADP + CoA + Mevalonic acid in the cytosol. (R)-Mevalonate:NADP+ oxidoreductase (CoA acylating) (EC 1.1.1.34), no gene assigned.
- ATP + Mevalonic acid <=> ADP + H+ + 5-phosphomevalonate in the cytosol. ATP:(R)-mevalonate 5-phosphotransferase (EC 2.7.1.36), encoded by TEH_RS01065.
- ATP + H+ + 5-phosphomevalonate <=> ADP + 5-diphosphomevalonate in the cytosol. ATP:(R)-5-phosphomevalonate phosphotransferase (EC 2.7.4.2), encoded by TEH_RS01055.
- ATP + 5-diphosphomevalonate => ADP + Phosphate + CO2 + Isopentenyldiphosphate in the cytosol. ATP:(R)-5-diphosphomevalonate carboxy-lyase (adding ATP; isopentenyl-diphosphate-forming) (EC 4.1.1.33), encoded by TEH_RS01060.
- Isopentenyldiphosphate + Farnesyldiphosphate => PPi + H+ + Geranylgeranyl diphosphate in the cytosol. trans,trans-Farnesyl-diphosphate:isopentenyl-diphosphate farnesyltranstransferase (EC 2.5.1.29), encoded by (TEH_RS12190 and TEH_RS00370) or TEH_RS00375.
- Isopentenyldiphosphate <=> DMAPP in the cytosol. Isopentenyl-diphosphate delta3-delta2-isomerase (EC 5.3.3.2), encoded by TEH_RS03785 or TEH_RS01050.
- Isopentenyldiphosphate + DMAPP => PPi + H+ + Geranyldiphosphate in the cytosol. Dimethylallyl-diphosphate:isopentenyl-diphosphate (EC 2.5.1.1), encoded by TEH_RS03600.
- Isopentenyldiphosphate + Geranyldiphosphate => PPi + H+ + Farnesyldiphosphate in the cytosol. Geranyl-diphosphate:isopentenyl-diphosphate geranyltrans-transferase (EC 2.5.1.10), encoded by TEH_RS03600.
- 8 Isopentenyldiphosphate + Farnesyldiphosphate <=> 8 PPi + 8 H+ + Bactoprenyl diphosphate in the cytosol. Undecaprenyl diphosphate synthase (EC 2.5.1.31), encoded by TEH_RS09560.

Genes: TEH_RS12190, TEH_RS00370, TEH_RS00375, TEH_RS03785, TEH_RS01050, TEH_RS00220, TEH_RS01060, TEH_RS01065, TEH_RS03600, TEH_RS01055, TEH_RS09560